SRR9220281.asm1 (Gibbons-Lab/2021_microbiome_course_data): Fructose and mannose metabolism
Organism: an organism or community that the file does not name
10 reactions and 11 genes.
The model file names no subsystems; reactions are grouped by the subsystem or pathway that their identifiers have in BiGG, VMH, KEGG or MetaCyc, so a group may be only a fragment of its pathway.

reaction | equation | compartment | EC | gene rule | PMID
A6PAG | ATP + D-Galactose -> ADP + D-Galactose 6-phosphate + H+ | cytosol | - | k141_72_29 | -
A6PAG2 | ATP + Beta D-Galactose -> ADP + D-Galactose 6-phosphate + H+ | cytosol | - | k141_72_29 | -
ABFPT2 | ATP + Beta-D-fructose -> ADP + D-Fructose 6-phosphate + H+ | cytosol | - | - | -
CD6P | CTP + D-Fructose 6-phosphate -> CDP + D-Fructose 1,6-bisphosphate + H+ | cytosol | - | k141_57_46 or k141_59_27 | -
ID6P | D-Fructose 6-phosphate + ITP -> D-Fructose 1,6-bisphosphate + H+ + IDP | cytosol | - | k141_57_46 or k141_59_27 | -
r0191: UTP:D-fructose-6-phosphate 1-phosphotransferase EC:2.7.1.11 | D-Fructose 6-phosphate + UTP -> D-Fructose 1,6-bisphosphate + H+ + UDP | cytosol | - | k141_57_46 or k141_59_27 | -
DGAK | Alpha D-glucose -> D-Fructose | cytosol | - | k141_74_51 | -
FBA2: D Fructose 1 phosphate D glyceraldehyde 3 phosphate lyase | D-Fructose 1-phosphate <-> Dihydroxyacetone phosphate + D-Glyceraldehyde | cytosol | 4.1.2.13 | k141_1_12 or k141_1_47 or k141_76_103 | -
MAN1PT: Mannose 1 phosphate guanylyltransferase | GTP + H+ + D-Mannose 1-phosphate -> GDP-D-mannose + Diphosphate | cytosol | 2.7.7.13 | k141_16_74 or k141_35_46 or k141_57_56 | -
SBTD_D2: D sorbitol dehydrogenase  D fructose producing | NAD+ + D-Sorbitol -> D-Fructose + H+ + NADH | cytosol | 1.1.1.14, 1.1.1.15 | k141_1_126 | -

Genes: k141_72_29, k141_57_46, k141_59_27, k141_74_51, k141_1_12, k141_1_47, k141_76_103, k141_16_74, k141_35_46, k141_57_56, k141_1_126